De Novo Triacylglycerol Biosynthesis TG(22:4(7Z,10Z,13Z,16Z)/20:0/22:5(4Z,7Z,10Z,13Z,16Z)) (PW139991)

Organism: Mus musculus
Category: Metabolic
Propagated by homology from PW026127

Summary:
A triglyceride (TG, triacylglycerol, TAG, or triacylglyceride) is an ester derived from glycerol and three fatty acids. Triglycerides are the main constituents of body fat in humans and other animals, as well as vegetable fat. They are also present in the blood to enable the bidirectional transference of adipose fat and blood glucose from the liver, and are a major component of human skin oils. (Wikipedia) De novo biosynthesis of triglycerides is also known as the phosphatidic acid pathway, and it is mainly associated with the liver and adipose tissue. All membrane-localized enzymes are coloured dark green in the image. First, dihydroxyacetone phosphate (or glycerone phosphate) from glycolysis is used by the cytosolic enzyme glycerol-3-phosphate dehydrogenase [NAD(+)] to synthesize sn-glycerol 3-phosphate. Second, the mitochondrial outer membrane enzyme glycerol-3-phosphate acyltransferase esterifies an acyl-group to the sn-1 position of sn-glycerol 3-phosphate to form 1-acyl-sn-glycerol 3-phosphate (lysophosphatidic acid or LPA). The next three steps are localized to the endoplasmic reticulum membrane. The enzyme 1-acyl-sn-glycerol-3-phosphate acyltransferase converts LPA into phosphatidic acid (1,2-diacyl-sn-glycerol 3-phosphate) by esterifying an acyl-group to the sn-2 position of the glycerol backbone. Next, magnesium-dependent phosphatidate phosphatase catalyzes the conversion of phosphatidic acid into diacylglycerol. Last, the enzyme diacylglycerol O-acyltransferase synthesizes triacylglycerol from diacylglycerol and a fatty acyl-CoA.

Reactions among these elements:
1. Dihydroxyacetone phosphate + NADH => Glycerol 3-phosphate + NAD; enzyme: Glycerol-3-phosphate dehydrogenase [NAD(+)], cytoplasmic (Gpd1)
2. Adrenoyl-CoA + Glycerol 3-phosphate => Coenzyme A + LysoPA(22:4(7Z,10Z,13Z,16Z)/0:0); enzyme: Glycerol-3-phosphate acyltransferase (Gpam)
3. LysoPA(22:4(7Z,10Z,13Z,16Z)/0:0) + Eicosanoyl-CoA => Coenzyme A + PA(22:4(7Z,10Z,13Z,16Z)/20:0); enzyme: 1-Acyl-sn-glycerol-3-phosphate acyltransferase
4. PA(22:4(7Z,10Z,13Z,16Z)/20:0) + Water => DG(22:4(7Z,10Z,13Z,16Z)/20:0/0:0) + Phosphate; enzyme: Phosphatidate phosphatase
5. DG(22:4(7Z,10Z,13Z,16Z)/20:0/0:0) + Osbondoyl-CoA => TG(22:4(7Z,10Z,13Z,16Z)/20:0/22:5(4Z,7Z,10Z,13Z,16Z)) + Coenzyme A; enzyme: Diacylglycerol O-acyltransferase

Proteins:
Glycerol-3-phosphate dehydrogenase [NAD(+)], cytoplasmic (Gpd1, P13707); Glycerol-3-phosphate dehydrogenase [NAD(+)], cytoplasmic (Gpd1, Q5DTS5); Glycerol-3-phosphate acyltransferase; 1-acyl-sn-glycerol-3-phosphate acyltransferase

Genes in the diagram:
Gpam, Agpat1, Lpin1, Dgat1

Metabolites:
Adrenoyl-CoA; Coenzyme A; DG(22:4(7Z,10Z,13Z,16Z)/20:0/0:0); Dihydroxyacetone phosphate; Eicosanoyl-CoA; Glycerol 3-phosphate; Hydrogen Ion; LysoPA(22:4(7Z,10Z,13Z,16Z)/0:0); NAD; NADH; Osbondoyl-CoA; PA(22:4(7Z,10Z,13Z,16Z)/20:0); Phosphate; TG(22:4(7Z,10Z,13Z,16Z)/20:0/22:5(4Z,7Z,10Z,13Z,16Z)); Water